Pathway: Selenocompound metabolism - Rickettsia massiliae AZT80
KEGG pathway rmi00450
Organism: Rickettsia massiliae AZT80 (Prokaryotes > Bacteria > Alphaproteobacteria > Rickettsia)
Genes are placed on KEGG's reference pathway by orthology. The organism may not use every step.
Class: Metabolism > Metabolism of other amino acids

## Reactions
  L-Selenomethionine => Selenomethionyl-tRNA(Met). ATP + L-Selenomethionine + tRNA(Met) <=> AMP + Diphosphate + Selenomethionyl-tRNA(Met) (R04773, EC 6.1.1.10). Catalysed by methionyl-tRNA synthetase: RMB_02675.
  Selenite => Hydrogen selenide. Hydrogen selenide + 3 NADP+ + 3 H2O <=> Selenite + 3 NADPH + 5 H+ (R03596, EC 1.8.1.9). Catalysed by thioredoxin reductase (NADPH): RMB_04840, RMB_04935.
  Methylselenic acid => Methaneselenol. 2 NADPH + 2 H+ + Methylselenic acid <=> 2 NADP+ + 2 H2O + Methaneselenol (R09372, EC 1.8.1.9). Catalysed by thioredoxin reductase (NADPH): RMB_04840, RMB_04935.
